The Consensus Genome-Scale Metabolic Model of Yeast (hongzhonglu/digital_cell_course): Glutathione metabolism
Organism: Saccharomyces cerevisiae S288C
4 reactions and 12 genes.

reaction | equation | compartment | EC | gene rule | PMID
r_0483: glutathione peridoxase | 2 glutathione + hydrogen peroxide -> glutathione disulfide + 2 H2O | cytoplasm | 1.11.1.15, 1.11.1.9 | URE2 or GPX2 or GRX1 or GRX2 or HYR1 or GPX1 | -
r_0552: hydrogen peroxide reductase (thioredoxin) | H+ + hydrogen peroxide + TRX1 -> 2 H2O + TRX1 disulphide | peroxisome | 1.11.1.15 | (TRX2 and AHP1) or (TRX1 and AHP1) | 14640681
r_1038: thioredoxin reductase (NADPH) | NADPH + TRX1 disulphide -> NADP(+) + TRX1 | cytoplasm | 1.8.1.9 | (TRR1 and TRX2) or (TRR1 and TRX1) or TRR1 | -
r_4752: S-adenosylmethioninamine:cadaverine 3-aminopropyltransferase | S-adenosylmethioninamine + cadaverine -> 5'-S-methyl-5'-thioadenosine + H+ + aminopropylcadaverine | cytoplasm | 2.5.1.16 | SPE3 or SPE4 | -